Biosynthesis of nucleotide sugars - Varibaculum cambriense
KEGG pathway vcb01250
Organism: Varibaculum cambriense (Prokaryotes > Bacteria > Actinomycetota > Varibaculum)
Derived from the reference map by orthology, which does not show that the pathway is active here.
Class: Pathway map

UDP-Glc biosynthesis, Glc => UDP-Glc (module M00549, complete in this genome)
1) alpha-D-Glucose => alpha-D-Glucose 6-phosphate. Polyphosphate + alpha-D-Glucose <=> Polyphosphate + alpha-D-Glucose 6-phosphate (R02189, EC 2.7.1.63). Catalysed by polyphosphate glucokinase: CYK25_008550, CYK25_009775.
2) alpha-D-Glucose 6-phosphate => D-Glucose 1-phosphate. D-Glucose 1-phosphate <=> alpha-D-Glucose 6-phosphate (R00959, EC 5.4.2.2). Catalysed by phosphoglucomutase: pgm (CYK25_001300).
3) D-Glucose 1-phosphate => UDP-glucose. UTP + D-Glucose 1-phosphate <=> Diphosphate + UDP-glucose (R00289, EC 2.7.7.9). Catalysed by UTP--glucose-1-phosphate uridylyltransferase: CYK25_004390.

UDP-MurNAc biosynthesis, Fru-6P => UDP-MurNAc (module M00995, partly present)
1) D-Fructose 6-phosphate => D-Glucosamine 6-phosphate. Reaction R00768. No gene is listed for this step.
2) D-Glucosamine 6-phosphate => alpha-D-Glucosamine 1-phosphate. Reaction R02060. No gene is listed for this step.
3) alpha-D-Glucosamine 1-phosphate => N-Acetyl-alpha-D-glucosamine 1-phosphate. Acetyl-CoA + alpha-D-Glucosamine 1-phosphate <=> CoA + N-Acetyl-alpha-D-glucosamine 1-phosphate (R05332, EC 2.3.1.157). Catalysed by bifunctional UDP-N-acetylglucosamine pyrophosphorylase / glucosamine-1-phosphate N-acetyltransferase: CYK25_006665.
4) N-Acetyl-alpha-D-glucosamine 1-phosphate => UDP-N-acetyl-alpha-D-glucosamine. UTP + N-Acetyl-alpha-D-glucosamine 1-phosphate <=> Diphosphate + UDP-N-acetyl-alpha-D-glucosamine (R00416, EC 2.7.7.23). Catalysed by bifunctional UDP-N-acetylglucosamine pyrophosphorylase / glucosamine-1-phosphate N-acetyltransferase: CYK25_006665.
5) UDP-N-acetyl-alpha-D-glucosamine => UDP-N-acetyl-3-(1-carboxyvinyl)-D-glucosamine. Phosphoenolpyruvate + UDP-N-acetyl-alpha-D-glucosamine <=> UDP-N-acetyl-3-(1-carboxyvinyl)-D-glucosamine + Orthophosphate (R00660, EC 2.5.1.7). Catalysed by UDP-N-acetylglucosamine 1-carboxyvinyltransferase: murA (CYK25_008260).
6) UDP-N-acetyl-3-(1-carboxyvinyl)-D-glucosamine => UDP-N-acetylmuramate. UDP-N-acetylmuramate + NAD+ <=> UDP-N-acetyl-3-(1-carboxyvinyl)-D-glucosamine + NADH + H+ (R03191, EC 1.3.1.98). Catalysed by UDP-N-acetylmuramate dehydrogenase: CYK25_000530. Alternatively: UDP-N-acetylmuramate + NADP+ <=> UDP-N-acetyl-3-(1-carboxyvinyl)-D-glucosamine + NADPH + H+ (R03192, EC 1.3.1.98). Catalysed by UDP-N-acetylmuramate dehydrogenase: CYK25_000530.

dTDP-L-Rha biosynthesis, Glc-1P => dTDP-L-Rha (module M00793, partly present)
1) D-Glucose 1-phosphate => dTDP-glucose. dTTP + D-Glucose 1-phosphate <=> Diphosphate + dTDP-glucose (R02328, EC 2.7.7.24). Catalysed by glucose-1-phosphate thymidylyltransferase: rfbA (CYK25_002240).
2) dTDP-glucose => dTDP-4-oxo-6-deoxy-D-glucose. dTDP-glucose <=> dTDP-4-oxo-6-deoxy-D-glucose + H2O (R06513, EC 4.2.1.46). Catalysed by dTDP-glucose 4,6-dehydratase: rfbB (CYK25_002200).
3) dTDP-4-oxo-6-deoxy-D-glucose <=> dTDP-4-dehydro-beta-L-rhamnose (R06514, EC 5.1.3.13). Catalysed by dTDP-4-dehydrorhamnose 3,5-epimerase: rfbC (CYK25_002190).
4) dTDP-4-dehydro-beta-L-rhamnose => dTDP-L-rhamnose. Reaction R02777. No gene is listed for this step.

GDP-Man biosynthesis, Fru-6P => GDP-Man (module M01000, partly present)
1) D-Fructose 6-phosphate <=> D-Mannose 6-phosphate. D-Mannose 6-phosphate <=> D-Fructose 6-phosphate (R00772, EC 5.3.1.8). Catalysed by mannose-6-phosphate isomerase: manA (CYK25_001035).
2) D-Mannose 6-phosphate => D-Mannose 1-phosphate. Reaction R01818. No gene is listed for this step.
3) D-Mannose 1-phosphate => GDP-mannose. GTP + D-Mannose 1-phosphate <=> Diphosphate + GDP-mannose (R00885, EC 2.7.7.13). Catalysed by mannose-1-phosphate guanylyltransferase: CYK25_005360.

Further reactions
  UDP-2-acetamido-3-amino-2,3-dideoxy-alpha-D-glucuronate => UDP-2,3-diacetamido-2,3-dideoxy-alpha-D-glucuronate. Acetyl-CoA + UDP-2-acetamido-3-amino-2,3-dideoxy-alpha-D-glucuronate <=> CoA + UDP-2,3-diacetamido-2,3-dideoxy-alpha-D-glucuronate (R10100, EC 2.3.1.201). Catalysed by UDP-2-acetamido-3-amino-2,3-dideoxy-glucuronate N-acetyltransferase: CYK25_009550.
  alpha-D-Galactose => alpha-D-Galactose 1-phosphate. ATP + alpha-D-Galactose <=> ADP + alpha-D-Galactose 1-phosphate (R01092, EC 2.7.1.6). Catalysed by galactokinase: galK (CYK25_007155).
  UDP-N-acetyl-alpha-D-glucosamine <=> UDP-N-acetyl-D-mannosamine (R00420, EC 5.1.3.14). Catalysed by UDP-N-acetylglucosamine 2-epimerase (non-hydrolysing): wecB (CYK25_009530).
  UDP-glucose <=> UDP-alpha-D-galactose (R00291, EC 5.1.3.2). Catalysed by UDP-glucose 4-epimerase: galE (CYK25_000950).
  D-Glucose 1-phosphate => ADP-glucose. ATP + D-Glucose 1-phosphate <=> Diphosphate + ADP-glucose (R00948, EC 2.7.7.27). Catalysed by glucose-1-phosphate adenylyltransferase: CYK25_003510.
  alpha-D-Glucose 6-phosphate <=> D-Fructose 6-phosphate (R13199, EC 5.3.1.9). Catalysed by glucose-6-phosphate isomerase: pgi (CYK25_002090).
  D-Fructose => D-Fructose 6-phosphate. ATP + D-Fructose <=> ADP + D-Fructose 6-phosphate (R00760, EC 2.7.1.4). Catalysed by fructokinase: CYK25_009420.

Modules complete in this genome
  UDP-Glc biosynthesis, Glc => UDP-Glc (M00549)
